446.995 (emmamglass/PATHGENN): Pentose phosphate pathway
Organism: Legionella pneumophila
17 reactions and 19 genes.
The model file names no subsystems; reactions are grouped by the subsystem or pathway that their identifiers have in BiGG, VMH, KEGG or MetaCyc, so a group may be only a fragment of its pathway.
Gene identifiers with a prefix, such as salx:SALLE_v1c03860, appear to be sequence matches in KEGG and can belong to other species.

- Ribose 1-phosphate <-> alpha-D-Ribose 5-phosphate in the cytosol. Phosphoglucomutase (EC 5.4.2.2, 5.4.2.7), encoded by salx:SALLE_v1c03860 or lpf:lpl0676.
- D-Xylulose5-phosphate + alpha-D-Ribose 5-phosphate <-> Sedoheptulose7-phosphate + Glyceraldehyde3-phosphate in the cytosol. Transketolase (EC 2.2.1.1), encoded by lpn:lpg0139.
- 2-Keto-3-deoxy-6-phosphogluconate <-> Pyruvate + Glyceraldehyde3-phosphate in the cytosol. 2-Dehydro-3-Deoxy-D-Gluconate-6-Phosphate D-Glyceraldehyde-3-Phosphate-Lyase (EC 4.1.2.-, 4.1.2.14), encoded by lpf:lpl0463 or lpo:LPO_1023.
- D-Xylulose5-phosphate + D-Erythrose4-phosphate <-> 6-O-phosphonato-beta-D-fructofuranose + Glyceraldehyde3-phosphate in the cytosol. D-Fructose 6-phosphate:D-glyceraldehyde-3-phosphate glycolaldehyde transferase (EC 2.2.1.1), encoded by lpn:lpg0139.
- deoxyribose-5-phosphate <-> Acetaldehyde + Glyceraldehyde3-phosphate in the cytosol. 2-Deoxy-D-Ribose-5-Phosphate Acetaldehyde-Lyase (D-Glyceraldehyde-3-Phosphate-Forming) (EC 4.1.2.4), encoded by tid:Thein_0176 or lpf:lpl1608.
- deoxyribose-1-phosphate <-> deoxyribose-5-phosphate in the cytosol. 2-Deoxy-D-ribose 1-phosphate 1,5-phosphomutase (EC 5.4.2.7), encoded by lpf:lpl0676.
- NADP + beta-D-Glucose <-> Gluconolactone + NADPH + H+ in the cytosol. beta-D-Glucose:NADP+ 1-oxoreductase (EC 1.1.1.119, 1.1.1.47), encoded by bam:Bamb_6448 or phau:PH4a_17035.
- NAD + beta-D-Glucose <-> NADH + H+ + Gluconolactone in the cytosol. beta-D-Glucose:NAD+ 1-oxoreductase (EC 1.1.1.118, 1.1.1.47), encoded by bam:Bamb_6448 or phau:PH4a_17035.
- Q + ALPHA-D-GLUCOSE <-> Gluconolactone + QH2 in the cytosol. D-glucose:ubiquinone oxidoreductase (EC 1.1.5.2), encoded by rup:DTQ70_01465 or spib:G8759_29180.
- ATP + ribose-5-phosphate <-> AMP + H+ + PRPP in the cytosol. 5-phosphoribose pyrophosphorylase (EC 2.7.6.1), encoded by lpn:lpg0543.
- NADP + beta-D-Glucose 6-phosphate <-> NADPH + H+ + 6-phospho-D-glucono-1-5-lactone in the cytosol. 6-phosphoglucose dehydrogenase (EC 1.1.1.49), encoded by lpf:lpl0459.
- 6-phospho-D-glucono-1-5-lactone + H2O <-> H+ + 6-Phospho-D-gluconate in the cytosol. 6-Phosphogluconolactonase (EC 3.1.1.31), encoded by lpf:lpl0460.
- 6-Phospho-D-gluconate + NADP <-> NADPH + CO2 + D-Ribulose5-phosphate in the cytosol. Phosphogluconate Dehydrogenase (Decarboxylating) (EC 1.1.1.351, 1.1.1.44), encoded by snu:SPNA45_01674.
- D-Ribulose5-phosphate <-> D-Xylulose5-phosphate in the cytosol. Erythrose-4-Phosphate Epimerase (EC 5.1.3.1), encoded by lph:LPV_0785.
- ribose-5-phosphate <-> D-Ribulose5-phosphate in the cytosol. 5-phosphoribose isomerase (EC 5.3.1.6), encoded by lpf:lpl0093.
- 6-Phospho-D-gluconate -> 2-Dehydro-3-deoxy-D-galactonate 6-phosphate + H2O in the cytosol. 6-Phospho-D-gluconate hydro-lyase(2-dehydro-3-deoxy-6-phospho-D-gluconate-forming) (EC 4.2.1.12), encoded by lpf:lpl0461.
- GLCN + ATP <-> ADP + H+ + 6-Phospho-D-gluconate in the cytosol. Gluconokinase (EC 2.7.1.12), encoded by roo:G5S37_15135.